Gut microbiome atlas model msp_0512: Vitamin B6 metabolism
Organism: [Firmicutes] bacterium CAG:321 (metagenomic species pangenome msp_0512)
3 reactions.
The model file names no subsystems; reactions are grouped by the subsystem or pathway that their identifiers have in BiGG, VMH, KEGG or MetaCyc, so a group may be only a fragment of its pathway.

reaction | equation | compartment | EC | gene rule | PMID
rxn00124: ATP:pyridoxal 5'-phosphotransferase | ATP + Pyridoxal => ADP + Pyridoxal phosphate | cytosol | 2.7.1.35 | - | -
rxn01396: ATP:pyridoxal 5'-phosphotransferase | ATP + Pyridoxol => ADP + Pyridoxine phosphate | cytosol | 2.7.1.35 | - | -
rxn01807: ATP:pyridoxal 5'-phosphotransferase | ATP + PM => ADP + Pyridoxamine phosphate | cytosol | 2.7.1.35 | - | -